One subsystem of Homo sapiens (draeger-lab/SBTabEditor), a genome-scale metabolic model of Homo sapiens: 59 reactions and 15 genes.

reaction | equation | compartment | EC | gene rule | PMID
Gamma-glutamyl hydrolase (10FTHF7GLU), extracellular | 10-formyltetrahydrofolate-[Glu](7) + H2O => 10-formyltetrahydrofolate-[Glu](6) + L-Glutamate | extracellular space | - | GGH | -
Gamma-glutamyl hydrolase (10FTHF6GLU), extracellular | 10-formyltetrahydrofolate-[Glu](6) + H2O => 10-formyltetrahydrofolate-[Glu](5) + L-Glutamate | extracellular space | - | GGH | -
Gamma-glutamyl hydrolase (10FTHF5GLU), extracellular | 10-formyltetrahydrofolate-[Glu](5) + 4 H2O => 10-Formyltetrahydrofolate + 4 L-Glutamate | extracellular space | - | GGH | -
Gamma-glutamyl hydrolase (10FTHF7GLU), lysosomal | 10-formyltetrahydrofolate-[Glu](7) + H2O => 10-formyltetrahydrofolate-[Glu](6) + L-Glutamate | lysosome | - | GGH | -
Gamma-glutamyl hydrolase (10FTHF6GLU), lysosomal | 10-formyltetrahydrofolate-[Glu](6) + H2O => 10-formyltetrahydrofolate-[Glu](5) + L-Glutamate | lysosome | - | GGH | -
Gamma-glutamyl hydrolase (10FTHF5GLU), lysosomal | 10-formyltetrahydrofolate-[Glu](5) + 4 H2O => 10-Formyltetrahydrofolate + 4 L-Glutamate | lysosome | - | GGH | -
Gamma-glutamyl hydrolase (7DHF), extracellular | Heptaglutamyl folate (DHF) + H2O => Haxglutamyl folate (DHF) + L-Glutamate | extracellular space | - | GGH | -
Gamma-glutamyl hydrolase (6DHF), extracellular | Haxglutamyl folate (DHF) + H2O => Pentaglutamyl folate (DHF) + L-Glutamate | extracellular space | - | GGH | -
Gamma-glutamyl hydrolase (5DHF), extracellular | Pentaglutamyl folate (DHF) + 4 H2O => 7,8-Dihydrofolate + 4 L-Glutamate | extracellular space | - | GGH | -
Gamma-glutamyl hydrolase (7DHF), lysosomal | Heptaglutamyl folate (DHF) + H2O => Haxglutamyl folate (DHF) + L-Glutamate | lysosome | - | GGH | -
Gamma-glutamyl hydrolase (6DHF), lysosomal | Haxglutamyl folate (DHF) + H2O => Pentaglutamyl folate (DHF) + L-Glutamate | lysosome | - | GGH | -
Gamma-glutamyl hydrolase (5DHF), lysosomal | Pentaglutamyl folate (DHF) + 4 H2O => 7,8-Dihydrofolate + 4 L-Glutamate | lysosome | - | GGH | -
Gamma-glutamyl hydrolase (7THF), extracellular | Heptaglutamyl folate (THF) + H2O => Hexaglutamyl folate (THF) + L-Glutamate | extracellular space | - | GGH | -
Gamma-glutamyl hydrolase (6THF), extracellular | Hexaglutamyl folate (THF) + H2O => Pentaglutamyl folate (THF) + L-Glutamate | extracellular space | - | GGH | -
Gamma-glutamyl hydrolase (5THF), extracellular | Pentaglutamyl folate (THF) + 4 H2O => 4 L-Glutamate + 5,6,7,8-Tetrahydrofolate | extracellular space | - | GGH | -
Gamma-glutamyl hydrolase (7THF), lysosomal | Heptaglutamyl folate (THF) + H2O => Hexaglutamyl folate (THF) + L-Glutamate | lysosome | - | GGH | -
Gamma-glutamyl hydrolase (6THF), lysosomal | Hexaglutamyl folate (THF) + H2O => Pentaglutamyl folate (THF) + L-Glutamate | lysosome | - | GGH | -
Gamma-glutamyl hydrolase (5THF), lysosomal | Pentaglutamyl folate (THF) + 4 H2O => 4 L-Glutamate + 5,6,7,8-Tetrahydrofolate | lysosome | - | GGH | -
Methylenetetrahydrofolate dehydrogenase (NAD), mitochondrial | 5,10-Methylenetetrahydrofolate + Nicotinamide adenine dinucleotide <=> 5,10-Methenyltetrahydrofolate + Nicotinamide adenine dinucleotide - reduced | mitochondria | 1.5.1.15 | MTHFD2 | -
Methenyltetrahydrifikate cyclohydrolase  mitochondrial | H2O + 5,10-Methenyltetrahydrofolate <=> 10-Formyltetrahydrofolate + H+ | mitochondria | 3.5.4.9 | MTHFD1L or MTHFD2 | -
Folylpolyglutamate Synthetase (10Fthf), Mitochondrial | 10-Formyltetrahydrofolate + ATP + 4 L-Glutamate => 10-formyltetrahydrofolate-[Glu](5) + ADP + 3 H2O + H+ + Phosphate | mitochondria | - | FPGS | -
Folylpolyglutamate synthetase (10fthf), mitochondrial | 10-formyltetrahydrofolate-[Glu](5) + ATP + L-Glutamate => 10-formyltetrahydrofolate-[Glu](6) + ADP + H+ + Phosphate | mitochondria | - | FPGS | -
Folylpolyglutamate synthetase (10fthf), mitochondrial | 10-formyltetrahydrofolate-[Glu](6) + ATP + L-Glutamate => 10-formyltetrahydrofolate-[Glu](7) + ADP + H+ + Phosphate | mitochondria | - | FPGS | -
Methylenetetrahydrofolate dehydrogenase  NADP   mitochondrial | 5,10-Methylenetetrahydrofolate + Nicotinamide adenine dinucleotide phosphate <=> 5,10-Methenyltetrahydrofolate + Nicotinamide adenine dinucleotide phosphate - reduced | mitochondria | 1.5.1.5 | MTHFD2 or MTHFD1L or MTHFD1 | -
Tetrahydrofolate aminomethyltransferase  mitochondrial | H2O + 5,10-Methenyltetrahydrofolate => 5-Formyltetrahydrofolate + H+ | mitochondria | 2.1.2.10 | AMT | -
5 formethyltetrahydrofolate cyclo ligase  mitochondrial | 5-Formyltetrahydrofolate + ATP => ADP + 5,10-Methenyltetrahydrofolate + Phosphate | mitochondria | 6.3.3.2 | MTHFS | -
Dihydrofolate:NADP+ oxidoreductase One carbon pool by folate / Folate biosynthesis EC:1.5.1.3 | Folate + Nicotinamide adenine dinucleotide phosphate - reduced => 7,8-Dihydrofolate + Nicotinamide adenine dinucleotide phosphate | mitochondria | 1.5.1.3 | DHFR | -
Folylpolyglutamate Synthetase (Dhf), Mitochondrial | ATP + 7,8-Dihydrofolate + 4 L-Glutamate => Pentaglutamyl folate (DHF) + ADP + 3 H2O + H+ + Phosphate | mitochondria | - | FPGS | -
Folylpolyglutamate  synthetase (DHF), mitochondrial | Pentaglutamyl folate (DHF) + ATP + L-Glutamate => Haxglutamyl folate (DHF) + ADP + H+ + Phosphate | mitochondria | - | FPGS | -
Folylpolyglutamate synthetase (DHF), mitochondrial | Haxglutamyl folate (DHF) + ATP + L-Glutamate => Heptaglutamyl folate (DHF) + ADP + H+ + Phosphate | mitochondria | - | FPGS | -
Dihydrofolate reductase  mitochondrial | 7,8-Dihydrofolate + H+ + Nicotinamide adenine dinucleotide phosphate - reduced => Nicotinamide adenine dinucleotide phosphate + 5,6,7,8-Tetrahydrofolate | mitochondria | 1.5.1.3 | DHFR | -
Folylpolyglutamate Synthetase, Mitochondrial | ATP + 4 L-Glutamate + 5,6,7,8-Tetrahydrofolate => Pentaglutamyl folate (THF) + ADP + 3 H2O + H+ + Phosphate | mitochondria | - | FPGS | -
Folylpolyglutamate synthetase, mitochondrial | Pentaglutamyl folate (THF) + ATP + L-Glutamate => Hexaglutamyl folate (THF) + ADP + H+ + Phosphate | mitochondria | - | FPGS | -
Folylpolyglutamate synthetase, mitochondrial | Hexaglutamyl folate (THF) + ATP + L-Glutamate => Heptaglutamyl folate (THF) + ADP + H+ + Phosphate | mitochondria | - | FPGS | -
Formate tetrahydrofolate ligase  mitochondrial irreversible | ATP + Formate + 5,6,7,8-Tetrahydrofolate => 10-Formyltetrahydrofolate + ADP + Phosphate | mitochondria | 6.3.4.3 | MTHFD1L or MTHFD1 | -
5 10 methylenetetrahydrofolatereductase  NADPH | 2 H+ + 5,10-Methylenetetrahydrofolate + Nicotinamide adenine dinucleotide phosphate - reduced => 5-Methyltetrahydrofolate + Nicotinamide adenine dinucleotide phosphate | cytosol | 1.5.1.20 | MTHFR | -
5,10-methylenetetrahydrofolate reductase (NADH) | 2 H+ + 5,10-Methylenetetrahydrofolate + Nicotinamide adenine dinucleotide - reduced <=> 5-Methyltetrahydrofolate + Nicotinamide adenine dinucleotide | cytosol | 1.5.1.20 | MTHFR | -
5 formethyltetrahydrofolate cyclo ligase | 5-Formyltetrahydrofolate + ATP => ADP + 5,10-Methenyltetrahydrofolate + Phosphate | cytosol | 6.3.3.2 | MTHFS | -
Methenyltetrahydrofolate cyclohydrolase | H2O + 5,10-Methenyltetrahydrofolate <=> 10-Formyltetrahydrofolate + H+ | cytosol | 3.5.4.9 | MTHFD2P1 or MTHFD1 or MTHFD2L | -
10-formyltetrahydrofolate:NADP+ oxidoreductase | 10-Formyltetrahydrofolate + H2O + Nicotinamide adenine dinucleotide phosphate => CO2 + H+ + Nicotinamide adenine dinucleotide phosphate - reduced + 5,6,7,8-Tetrahydrofolate | cytosol | 1.5.1.6 | ALDH1L1 or ALDH1L2 | -
Folylpolyglutamyl Synthetase | 6 ATP + 6 L-Glutamate + 5,6,7,8-Tetrahydrofolate => Heptaglutamyl folate (THF) + 6 ADP + 6 H+ + 6 Phosphate | cytosol | - | FPGS | -
Gamma-Glutamyl Hydrolase | Heptaglutamyl folate (THF) + 6 H2O => 6 L-Glutamate + 5,6,7,8-Tetrahydrofolate | cytosol | - | GGH | -
Folylpolyglutamate synthetase | Pentaglutamyl folate (THF) + ATP + L-Glutamate => Hexaglutamyl folate (THF) + ADP + H+ + Phosphate | cytosol | - | FPGS | -
Folylpolyglutamate synthetase | Hexaglutamyl folate (THF) + ATP + L-Glutamate => Heptaglutamyl folate (THF) + ADP + H+ + Phosphate | cytosol | - | FPGS | -
Folylpolyglutamate Synthetase (Dhf) | ATP + 7,8-Dihydrofolate + 4 L-Glutamate => Pentaglutamyl folate (DHF) + ADP + 3 H2O + H+ + Phosphate | cytosol | - | FPGS | -
Folylpolyglutamate  synthetase (DHF) | Pentaglutamyl folate (DHF) + ATP + L-Glutamate => Haxglutamyl folate (DHF) + ADP + H+ + Phosphate | cytosol | - | FPGS | -
Folylpolyglutamate synthetase (DHF) | Haxglutamyl folate (DHF) + ATP + L-Glutamate => Heptaglutamyl folate (DHF) + ADP + H+ + Phosphate | cytosol | - | FPGS | -
Folylpolyglutamate synthetase (10fthf) | 10-formyltetrahydrofolate-[Glu](5) + ATP + L-Glutamate => 10-formyltetrahydrofolate-[Glu](6) + ADP + H+ + Phosphate | cytosol | - | FPGS | -
Folylpolyglutamate synthetase (10fthf) | 10-formyltetrahydrofolate-[Glu](6) + ATP + L-Glutamate => 10-formyltetrahydrofolate-[Glu](7) + ADP + H+ + Phosphate | cytosol | - | FPGS | -
Folylpolyglutamate Synthetase (10Fthf) | 10-Formyltetrahydrofolate + ATP + 4 L-Glutamate => 10-formyltetrahydrofolate-[Glu](5) + ADP + 3 H2O + H+ + Phosphate | cytosol | - | FPGS | -
Folylpolyglutamate Synthetase | ATP + 4 L-Glutamate + 5,6,7,8-Tetrahydrofolate => Pentaglutamyl folate (THF) + ADP + 3 H2O + H+ + Phosphate | cytosol | - | FPGS | -
5-Formyltetrahydrofolate:L-Glutamate N-Formiminotransferase | 5-Formyltetrahydrofolate + L-Glutamate => N-Formimidoyl-L-glutamate + 5,6,7,8-Tetrahydrofolate | cytosol | - | FTCD | -
Dihydrofolate reductase | 7,8-Dihydrofolate + H+ + Nicotinamide adenine dinucleotide phosphate - reduced <=> Nicotinamide adenine dinucleotide phosphate + 5,6,7,8-Tetrahydrofolate | cytosol | 1.5.1.3 | DHFR | -
Formate-tetrahydrofolate ligase | ATP + Formate + 5,6,7,8-Tetrahydrofolate => 10-Formyltetrahydrofolate + ADP + Phosphate | cytosol | 6.3.4.3 | MTHFD1 or LOC286297 | -
Methylenetetrahydrofolate dehydrogenase (NADP) | 5,10-Methylenetetrahydrofolate + Nicotinamide adenine dinucleotide phosphate <=> 5,10-Methenyltetrahydrofolate + Nicotinamide adenine dinucleotide phosphate - reduced | cytosol | 1.5.1.5 | MTHFD1 or MTHFR | -
Methylenetetrahydrofolate dehydrogenase  NAD | 5,10-Methylenetetrahydrofolate + Nicotinamide adenine dinucleotide <=> 5,10-Methenyltetrahydrofolate + Nicotinamide adenine dinucleotide - reduced | cytosol | 1.5.1.15 | MTHFD2L or MTHFD2P1 or MTHFD2 | -
Folate reductase | Folate + Nicotinamide adenine dinucleotide phosphate - reduced => 7,8-Dihydrofolate + Nicotinamide adenine dinucleotide phosphate | cytosol | 1.5.1.3 | DHFR | -
Dihydrofolate reductase (NAD+) | 7,8-Dihydrofolate + H+ + Nicotinamide adenine dinucleotide - reduced => Nicotinamide adenine dinucleotide + 5,6,7,8-Tetrahydrofolate | cytosol | 1.5.1.3 | DHFR | -
Dihydrofolate:NAD+ oxidoreductase Folate biosynthesis EC:1.5.1.3 | 7,8-Dihydrofolate + Nicotinamide adenine dinucleotide <=> Folate + Nicotinamide adenine dinucleotide - reduced | cytosol | 1.5.1.3 | DHFR | -

Subsystem: Folate metabolism